KBase model GCF_000300295.3: Amino sugar and nucleotide sugar metabolism
Organism: Piscirickettsia salmonis LF-89 = ATCC VR-1361
13 reactions and 14 genes.
The model file names no subsystems; reactions are grouped by the subsystem or pathway that their identifiers have in BiGG, VMH, KEGG or MetaCyc, so a group may be only a fragment of its pathway.

reaction | equation | compartment | EC | gene rule | PMID
N-Acetyl-D-glucosamine 6-phosphate 2-epimerase | N-Acetyl-D-glucosamine 6-phosphate <-> N-Acetylmannosamine 6-phosphate | cytosol | 5.1.3.9 | PSLF89_RS01595 | -
ATP:N-acyl-D-mannosamine 6-phosphotransferase | ATP + N-Acetyl-D-mannosamine <-> ADP + H+ + N-Acetylmannosamine 6-phosphate | cytosol | 2.7.1.60 | PSLF89_RS01600 | -
UDP-N-acetylmuramate:NADP+ oxidoreductase | NADP + UDP-MurNAc <-> NADPH + H+ + UDP-N-acetylglucosamine enolpyruvate | cytosol | 1.1.1.158, 1.3.1.98 | PSLF89_RS13460 and PSLF89_RS13455 | -
Phosphoenolpyruvate:UDP-N-acetyl-D-glucosamine 1-carboxyvinyl-transferase | UDP-N-acetylglucosamine + Phosphoenolpyruvate <-> Phosphate + UDP-N-acetylglucosamine enolpyruvate | cytosol | 2.5.1.7 | PSLF89_RS11915 | -
chitobiose N-acetylglucosaminohydrolase | H2O + Chitobiose -> 2 N-Acetyl-D-glucosamine | cytosol | 3.2.1.52 | PSLF89_RS15485 | -
Acetyl-CoA:D-glucosamine-1-phosphate N-acetyltransferase | Acetyl-CoA + D-Glucosamine1-phosphate -> CoA + H+ + N-Acetyl-D-glucosamine1-phosphate | cytosol | 2.3.1.157 | PSLF89_RS00090 | -
UTP:N-acetyl-alpha-D-glucosamine-1-phosphate uridylyltransferase | UTP + N-Acetyl-D-glucosamine1-phosphate <-> PPi + UDP-N-acetylglucosamine | cytosol | 2.7.7.23 | PSLF89_RS00090 | -
UDP-N-acetyl-D-glucosamine 4-epimerase | UDP-N-acetylglucosamine <-> UDP-N-acetyl-D-galactosamine | cytosol | 5.1.3.2, 5.1.3.7 | PSLF89_RS00555 and PSLF89_RS05710 | -
D-Glucosamine 1-phosphate 1,6-phosphomutase | D-Glucosamine1-phosphate <-> D-Glucosamine phosphate | cytosol | 5.4.2.10 | PSLF89_RS01030 | -
D-glucosamine-6-phosphate aminohydrolase (ketol isomerizing) | H2O + D-Glucosamine phosphate -> NH3 + D-fructose-6-phosphate | cytosol | 3.5.99.6 | PSLF89_RS11325 | -
N-Acetylneuraminate pyruvate-lyase (N-acetyl-D-mannosamine-forming) | Neu5Ac <-> Pyruvate + N-Acetyl-D-mannosamine | cytosol | 2.7.1.59, 4.1.3.3, 4.2.1.66 | PSLF89_RS01610 | -
phosphoenolpyruvate:N-acetyl-D-mannosamine C-(1-carboxyvinyl)transferase (phosphate-hydrolysing, 2-carboxy-2-oxoethyl-forming) | H2O + Phosphoenolpyruvate + N-Acetyl-D-mannosamine -> Phosphate + Neu5Ac | cytosol | 2.5.1.56, 4.1.3.19 | PSLF89_RS02250 | -
CTP:N-acetylneuraminate cytidylyltransferase | CTP + Neu5Ac -> PPi + H+ + CMP-N-acetylneuraminate | cytosol | 2.7.7.43 | PSLF89_RS02240 | -

Genes: PSLF89_RS01610, PSLF89_RS02240, PSLF89_RS00555, PSLF89_RS05710, PSLF89_RS02250, PSLF89_RS01600, PSLF89_RS11325, PSLF89_RS01595, PSLF89_RS13460, PSLF89_RS13455, PSLF89_RS11915, PSLF89_RS15485, PSLF89_RS00090, PSLF89_RS01030